One subsystem of Prevotella_SEED_model (itsamit/BovineGut), a genome-scale metabolic model of an organism or community that the file does not name: 14 reactions and 5 genes.
The model file names no subsystems; reactions are grouped by the subsystem or pathway that their identifiers have in BiGG, VMH, KEGG or MetaCyc, so a group may be only a fragment of its pathway.

reaction | equation | compartment | EC | gene rule | PMID
acetyl CoA 3 methyl 2 oxobutanoate C acetyltransferase thioester hydrolysing carboxymethyl forming | H2O + Acetyl-CoA + 3-Methyl-2-oxobutanoate → CoA + H+ + 2-Isopropylmalate | cytosol_0 | 2.3.3.13, 4.1.3.12 | fig|6666666.670881.peg.756 | -
2-Isopropylmalate hydro-lyase | 2-Isopropylmalate ⇌ H2O + 2-Isopropylmaleate | cytosol_0 | 4.2.1.33 | fig|6666666.670881.peg.758 or fig|6666666.670881.peg.757 or (fig|6666666.670881.peg.757 and fig|6666666.670881.peg.758) | -
3-Isopropylmalate hydro-lyase | 3-Isopropylmalate ⇌ H2O + 2-Isopropylmaleate | cytosol_0 | 4.2.1.33 | fig|6666666.670881.peg.758 or fig|6666666.670881.peg.757 or (fig|6666666.670881.peg.758 and fig|6666666.670881.peg.757) | -
3-Isopropylmalate:NAD+ oxidoreductase | NAD + 3-Isopropylmalate ⇌ NADH + H+ + 2-isopropyl-3-oxosuccinate | cytosol_0 | 1.1.1.85 | fig|6666666.670881.peg.760 or fig|6666666.670881.peg.760 | -
2-Oxo-4-methyl-3-carboxypentanoate decarboxylation | H+ + 2-isopropyl-3-oxosuccinate → CO2 + 4MOP | cytosol_0 | - | fig|6666666.670881.peg.760 | -
2 3 Dihydroxy 3 methylpentanoate hydro lyase | 2,3-Dihydroxy-3-methylvalerate → H2O + 3MOP | cytosol_0 | 4.2.1.9 | fig|6666666.670881.peg.1139 | -
2R 3S 3 methylmalate NAD plus oxidoreductase | NADH + CO2 + 2-Oxobutyrate ⇌ NAD + D-erythro-3-Methylmalate | cytosol_0 | 1.1.1.85 | fig|6666666.670881.peg.760 | -
rxn02751 | H2O + Citraconate ⇌ D-erythro-3-Methylmalate | cytosol_0 | - | - | -
rxn05109 | H2O + Pyruvate + Acetyl-CoA → D-Citramalate + CoA + H+ | cytosol_0 | 2.3.1.182 | - | -
(R)-2-Methylmalate hydro-lyase | D-Citramalate ⇌ Citraconate + H2O | cytosol_0 | 4.2.1.35 | - | -
pyruvate:2-oxobutanoate acetaldehydetransferase (decarboxylating) | Pyruvate + H+ + 2-Oxobutyrate → CO2 + 2-Aceto-2-hydroxybutanoate | cytosol_0 | 2.2.1.6 | - | -
(S)-2-Aceto-2-hydroxybutanoate:NADP+ oxidoreductase (isomerizing) | 2-Aceto-2-hydroxybutanoate ⇌ (R)-3-Hydroxy-3-methyl-2-oxopentanoate | cytosol_0 | 1.1.1.86, 5.4.99.3 | - | -
R)-2,3-Dihydroxy-3-methylpentanoate:NADP+ oxidoreductase (isomerizing) | NADP + 2,3-Dihydroxy-3-methylvalerate ⇌ NADPH + H+ + (R)-3-Hydroxy-3-methyl-2-oxopentanoate | cytosol_0 | 1.1.1.86 | - | -
(R)-2,3-Dihydroxy-3-methylbutanoate:NADP+ oxidoreductase (isomerizing) | NADP + 2,3-Dihydroxy-isovalerate ⇌ NADPH + H+ + 2-Oxo-3-hydroxyisovalerate | cytosol_0 | 1.1.1.86 | - | -

Genes: fig|6666666.670881.peg.756, fig|6666666.670881.peg.758, fig|6666666.670881.peg.757, fig|6666666.670881.peg.760, fig|6666666.670881.peg.1139

Subsystem: Valine, leucine and isoleucine biosynthesis